AM_model (Metcalf-Lab/GBScolonization2022): Threonine and Lysine Metabolism
Organism: an organism or community that the file does not name
10 reactions and 8 genes.
The model file names no subsystems; reactions are grouped by the subsystem or pathway that their identifiers have in BiGG, VMH, KEGG or MetaCyc, so a group may be only a fragment of its pathway.

1. Aspartate kinase (ASPK), EC 2.7.2.4
   L-Aspartate + ATP <=> 4-Phospho-L-aspartate + ADP  (cytosol)
   Genes: WP_012420992.1

2. Aspartate-semialdehyde dehydrogenase (ASAD), EC 1.2.1.11
   L-Aspartate 4-semialdehyde + Nicotinamide adenine dinucleotide phosphate + Phosphate <=> 4-Phospho-L-aspartate + H+ + Nicotinamide adenine dinucleotide phosphate - reduced  (cytosol)
   Genes: WP_012420305.1

3. Homoserine dehydrogenase (NADPH) (HSDy), EC 1.1.1.3
   L-Homoserine + Nicotinamide adenine dinucleotide phosphate <=> L-Aspartate 4-semialdehyde + H+ + Nicotinamide adenine dinucleotide phosphate - reduced  (cytosol)
   Genes: WP_012420991.1

4. Dihydrodipicolinate synthase (DHDPS)
   L-Aspartate 4-semialdehyde + Pyruvate => 2,3-Dihydrodipicolinate + H+ + 2 H2O  (cytosol)
   Genes: WP_012419316.1

5. Dihydrodipicolinate reductase (NADPH) (DHDPRy), EC 1.3.1.26
   2,3-Dihydrodipicolinate + H+ + Nicotinamide adenine dinucleotide phosphate - reduced => Nicotinamide adenine dinucleotide phosphate + 2,3,4,5-Tetrahydrodipicolinate  (cytosol)
   Genes: WP_012419315.1

6. Tetrahydrodipicolinate succinylase (THDPS), EC 2.3.1.117
   H2O + Succinyl-CoA + 2,3,4,5-Tetrahydrodipicolinate => Coenzyme A + N-Succinyl-2-L-amino-6-oxoheptanedioate  (cytosol)
   Genes: WP_012419691.1

7. Succinyldiaminopimelate transaminase (SDPTA), EC 2.6.1.17
   2-Oxoglutarate + N-Succinyl-LL-2,6-diaminoheptanedioate <=> L-Glutamate + N-Succinyl-2-L-amino-6-oxoheptanedioate  (cytosol)

8. Succinyl-diaminopimelate desuccinylase (SDPDS), EC 3.5.1.18
   H2O + N-Succinyl-LL-2,6-diaminoheptanedioate => LL-2,6-Diaminoheptanedioate + Succinate  (cytosol)

9. Diaminopimelate epimerase (DAPE), EC 5.1.1.7
   LL-2,6-Diaminoheptanedioate <=> Meso-2,6-Diaminoheptanedioate  (cytosol)
   Genes: WP_012419106.1

10. Diaminopimelate decarboxylase (DAPDC), EC 4.1.1.20
   Meso-2,6-Diaminoheptanedioate + H+ => CO2 + L-Lysine  (cytosol)
   Genes: WP_012419772.1

Genes: WP_012420305.1, WP_012420992.1, WP_012419772.1, WP_012419106.1, WP_012419315.1, WP_012419316.1, WP_012420991.1, WP_012419691.1